One subsystem of AGORA 1.03 Staphylococcus pasteuri SP1, a genome-scale metabolic model of Staphylococcus pasteuri SP1: 9 reactions and 12 genes.

1. D-Fructose 1-Phosphate D-Glyceraldehyde-3-Phosphate-Lyase, EC 4.1.2.13
   D-Fructose 1-phosphate <-> Dihydroxyacetone phosphate + D-Glyceraldehyde  (cytosol)
   Genes: g.208650.CDS.748

2. Triokinase, EC 2.7.1.28
   ATP + D-Glyceraldehyde -> ADP + Glyceraldehyde 3-phosphate + H+  (cytosol)
   Genes: g.208650.CDS.1180 or g.208650.CDS.804

3. Fucokinase, EC 2.7.1.52
   ATP + L-fucose -> ADP + L-Fucose 1-phosphate + H+  (cytosol)
   Genes: g.208650.CDS.1642

4. mannitol-1-phosphate 5-dehydrogenase, EC 1.1.1.17
   D-Mannitol 1-phosphate + NAD+ <-> D-Fructose 6-phosphate + H+ + NADH  (cytosol)
   Genes: g.208650.CDS.166 or g.208650.CDS.166

5. Mannose-6-Phosphate Isomerase, EC 5.3.1.8
   D-Mannose 6-phosphate <-> D-Fructose 6-phosphate  (cytosol)
   Genes: g.208650.CDS.1411 or g.208650.CDS.493

6. UTP:D-Fructose-6-Phosphate 1-Phosphotransferase
   D-Fructose 6-phosphate + UTP -> D-Fructose 1,6-bisphosphate + H+ + UDP  (cytosol)
   Genes: g.208650.CDS.1361 or g.208650.CDS.1194

7. Phosphomannomutase, EC 5.4.2.8
   D-Mannose 1-phosphate <-> D-Mannose 6-phosphate  (cytosol)
   Genes: g.208650.CDS.1358

8. xylose isomerase, EC 5.3.1.5
   D-glucose <-> D-Fructose  (cytosol)
   Genes: g.208650.CDS.2294

9. Hexokinase (D-Fructose:ATP), EC 2.7.1.1, 2.7.1.4
   ATP + D-Fructose -> ADP + D-Fructose 6-phosphate + H+  (cytosol)
   Genes: g.208650.CDS.202

Genes: g.208650.CDS.748, g.208650.CDS.1642, g.208650.CDS.202, g.208650.CDS.166, g.208650.CDS.1411, g.208650.CDS.493, g.208650.CDS.1358, g.208650.CDS.1180, g.208650.CDS.804, g.208650.CDS.2294, g.208650.CDS.1361, g.208650.CDS.1194

Subsystem: Fructose and mannose metabolism